AGORA2 Yersinia enterocolitica IP2222: Glycine, serine, alanine, and threonine metabolism
Organism: Yersinia enterocolitica IP2222
24 reactions and 52 genes.

1. aspartate kinase, irreversible
   L-aspartate + ATP => 4-Phospho-L-aspartate + ADP  (cytosol)
   Genes: (YEPO36_RS21920 or YEPO36_RS00055) or (YEPO36_RS21945 or WP_032902122.1)

2. aspartate-semialdehyde dehydrogenase, EC 1.2.1.11
   L-Aspartate 4-semialdehyde + Nicotinamide adenine dinucleotide phosphate + hydrogenphosphate <=> 4-Phospho-L-aspartate + proton + Nicotinamide adenine dinucleotide phosphate - reduced  (cytosol)
   Genes: (YEPO36_RS18480 or WP_019081568.1 or WP_019081992.1) or (YEPO36_RS18480 or WP_019081568.1 or WP_019081992.1)

3. choline dehydrogenase, EC 1.1.1.-, 1.1.1.1
   Choline + Nicotinamide adenine dinucleotide => betaine aldehyde + proton + Nicotinamide adenine dinucleotide - reduced  (cytosol)
   Genes: WP_019083704.1 or (YEPO36_RS06255 or WP_005159767.1 or YEPO36_RS09625 or YEPO36_RS00750)

4. homoserine dehydrogenase (NADH), EC 1.1.1.3
   L-homoserine + Nicotinamide adenine dinucleotide <=> L-Aspartate 4-semialdehyde + proton + Nicotinamide adenine dinucleotide - reduced  (cytosol)
   Genes: YEPO36_RS21920 or YEPO36_RS21920

5. homoserine dehydrogenase (NADPH), EC 1.1.1.3
   L-homoserine + Nicotinamide adenine dinucleotide phosphate <=> L-Aspartate 4-semialdehyde + proton + Nicotinamide adenine dinucleotide phosphate - reduced  (cytosol)
   Genes: YEPO36_RS21920 or YEPO36_RS21920

6. homoserine kinase, EC 2.7.1.39
   ATP + L-homoserine => ADP + proton + O-phosphonato-L-homoserine(2-)  (cytosol)
   Genes: WP_026018316.1 or YEPO36_RS17325

7. Threonine Synthase, EC 4.2.3.1
   Water + O-phosphonato-L-homoserine(2-) => hydrogenphosphate + L-threonine  (cytosol)
   Genes: WP_019084003.1 or YEPO36_RS17320

8. Threonine aldolase
   L-threonine => Acetaldehyde + Glycine  (cytosol)
   Genes: YEPO36_RS12235 or WP_019083465.1

9. glycine-cleavage complex, EC 1.4.4.2
   Glycine + proton + Lipoylprotein => S-Aminomethyldihydrolipoylprotein + Carbon dioxide  (cytosol)
   Genes: YEPO36_RS02180

10. glycine cleavage complex, EC 2.1.2.10
   S-Aminomethyldihydrolipoylprotein + 5,6,7,8-Tetrahydrofolate => Dihydrolipolprotein + 5,10-Methylenetetrahydrofolate + Ammonium  (cytosol)
   Genes: (YEPO36_RS02170 and YEPO36_RS02165) or (YEPO36_RS14360 or WP_019083683.1)

11. glycine-cleavage complex, EC 1.8.1.4
   Dihydrolipolprotein + Nicotinamide adenine dinucleotide => proton + Lipoylprotein + Nicotinamide adenine dinucleotide - reduced  (cytosol)
   Genes: YEPO36_RS21995 or (YEPO36_RS02180 and YEPO36_RS02170) or unknown genes and YEPO36_RS02170) or WP_019083568.1

12. glycine C-acetyltransferase irreversible
   Acetyl-CoA + Glycine => L-2-amino-3-oxobutanoic acid + Coenzyme A  (cytosol)
   Genes: YEPO36_RS21710

13. L-threonine dehydrogenase, EC 1.1.1.103
   Nicotinamide adenine dinucleotide + L-threonine => L-2-amino-3-oxobutanoic acid + proton + Nicotinamide adenine dinucleotide - reduced  (cytosol)
   Genes: (YEPO36_RS21715 or WP_026017934.1) or (WP_026017934.1 or YEPO36_RS21715)

14. L-Threonine Deaminase, EC 4.3.1.19
   L-threonine => 2-Oxobutanoate + Ammonium  (cytosol)
   Genes: (YEPO36_RS20430 or YEPO36_RS19255) or YEPO36_RS21375

15. O-carbamoyl-L-serine ammonia-lyase (decarboxylating; pyruvate-forming)
   Water + proton + O-Carbamoyl-L-serine <=> Carbon dioxide + 2 Ammonium + Pyruvate  (cytosol)
   Genes: WP_011816009.1 or WP_005170488.1

16. serine-pyruvate aminotransferase, EC 2.6.1.51
   Pyruvate + L-serine <=> L-alanine + 3-hydroxypyruvate  (cytosol)
   Genes: YEPO36_RS03095 and YEPO36_RS03095

17. glycerate dehydrogenase, EC 1.1.1.29
   proton + 3-hydroxypyruvate + Nicotinamide adenine dinucleotide - reduced <=> D-glycerate + Nicotinamide adenine dinucleotide  (cytosol)
   Genes: YEPO36_RS10125 or YEPO36_RS10125 or YEPO36_RS10125

18. Glycerate dehydrogenase (NADP), EC 1.1.1.79, 1.1.1.81
   proton + 3-hydroxypyruvate + Nicotinamide adenine dinucleotide phosphate - reduced <=> D-glycerate + Nicotinamide adenine dinucleotide phosphate  (cytosol)
   Genes: YEPO36_RS10125 or YEPO36_RS10125

19. 3-Phospho-D-glycerateNAD+ 2-oxidoreductase, EC 1.1.1.95
   3-Phospho-D-glycerate + Nicotinamide adenine dinucleotide <=> 3-phosphonatooxypyruvate(3-) + proton + Nicotinamide adenine dinucleotide - reduced  (cytosol)
   Genes: YEPO36_RS10420 or YEPO36_RS02130 or YEPO36_RS06510 or YEPO36_RS12970 or WP_005163339.1 or YEPO36_RS06515

20. Phosphoserine Transaminase, EC 2.6.1.52
   3-phosphonatooxypyruvate(3-) + L-glutamate => 2-Oxoglutarate + O-Phospho-L-serine  (cytosol)
   Genes: YEPO36_RS12080

21. Phosphoserine Phosphatase (L-Serine), EC 3.1.3.3
   Water + O-Phospho-L-serine => hydrogenphosphate + L-serine  (cytosol)
   Genes: YEPO36_RS17415 or YEPO36_RS12405 or WP_019080579.1

22. L-Serine hydro-lyase (adding homocysteine)
   Hydrogen sulfide + L-serine => L-cysteine + Water  (cytosol)
   Genes: YEPO36_RS12365 or WP_019083476.1

23. glycine hydroxymethyltransferase
   L-serine + 5,6,7,8-Tetrahydrofolate => Glycine + Water + 5,10-Methylenetetrahydrofolate  (cytosol)
   Genes: (YEPO36_RS14745 or WP_005159491.1) or YEPO36_RS08245

24. d_Serine deaminase, EC 4.3.1.18
   D-serine => Ammonium + Pyruvate  (cytosol)
   Genes: YEPO36_RS16345 or WP_019083906.1